# De Novo Triacylglycerol Biosynthesis TG(21:0/14:0/i-14:0) (SMP0109478, PW110521)

Organism: Bos taurus
Category: Metabolite Pathway / Metabolic
Propagated by homology from SMP0035355

## Steps
1. NADH + Dihydroxyacetone phosphate + Hydrogen Ion => NAD + Glycerol 3-phosphate; enzyme: Glycerol-3-phosphate dehydrogenase [NAD(+)], cytoplasmic (GPD1)
2. Heneicosanoyl-CoA + Glycerol 3-phosphate => Coenzyme A + LPA(21:0/0:0); enzyme: Dihydroxyacetone phosphate acyltransferase (GNPAT)
3. Transport: LPA(21:0/0:0) [Mitochondrial Outer Membrane] => LPA(21:0/0:0) [Endoplasmic Reticulum Membrane]
4. LPA(21:0/0:0) + Tetradecanoyl-CoA => Coenzyme A + PA(21:0/14:0); enzyme: 1-acyl-sn-glycerol-3-phosphate acyltransferase alpha (AGPAT1)
5. Water + PA(21:0/14:0) => DG(21:0/14:0/0:0) + Phosphate; enzyme: Lipin 1 (LPIN1)
6. DG(21:0/14:0/0:0) + Isotetradecanoyl-CoA => Coenzyme A + TG(21:0/14:0/i-14:0); enzyme: Diacylglycerol O-acyltransferase 1 (DGAT1)

## Linked pathways
Glycolysis via Dihydroxyacetone phosphate

## Proteins
Glycerol-3-phosphate dehydrogenase [NAD(+)], cytoplasmic (GPD1, Q5EA88); Dihydroxyacetone phosphate acyltransferase (GNPAT, A4IF87); Lipin 1 (LPIN1, E1BPE8); Diacylglycerol O-acyltransferase 1 (DGAT1, Q8MK44); 1-acyl-sn-glycerol-3-phosphate acyltransferase alpha (AGPAT1, Q95JH2)

## Metabolites
Coenzyme A; DG(21:0/14:0/0:0); Dihydroxyacetone phosphate; Glycerol 3-phosphate; Heneicosanoyl-CoA; Hydrogen Ion; Isotetradecanoyl-CoA; LPA(21:0/0:0); NAD; NADH; PA(21:0/14:0); Phosphate; TG(21:0/14:0/i-14:0); Tetradecanoyl-CoA; Water

## Summary
A triglyceride (TG, triacylglycerol, TAG, or triacylglyceride) is an ester derived from glycerol and three fatty acids. Triglycerides are the main constituents of body fat in humans and other animals, as well as vegetable fat. They are also present in the blood to enable the bidirectional transference of adipose fat and blood glucose from the liver, and are a major component of human skin oils (Wikipedia). De novo biosynthesis of triglycerides is also known as the phosphatidic acid pathway, and it is mainly associated with the liver and adipose tissue. All membrane-localized enzymes are coloured dark green in the image. First, dihydroxyacetone phosphate (or glycerone phosphate) from glycolysis is used by the cytosolic enzyme glycerol-3-phosphate dehydrogenase [NAD(+)] to synthesize sn-glycerol 3-phosphate. Second, the mitochondrial outer membrane enzyme glycerol-3-phosphate acyltransferase esterifies an acyl-group to the sn-1 position of sn-glycerol 3-phosphate to form 1-acyl-sn-glycerol 3-phosphate (lysophosphatidic acid or LPA). The next three steps are localized to the endoplasmic reticulum membrane. The enzyme 1-acyl-sn-glycerol-3-phosphate acyltransferase converts LPA into phosphatidic acid (1,2-diacyl-sn-glycerol 3-phosphate) by esterifying an acyl-group to the sn-2 position of the glycerol backbone. Next, magnesium-dependent phosphatidate phosphatase catalyzes the conversion of phosphatidic acid into diacylglycerol. Last, the enzyme diacylglycerol O-acyltransferase synthesizes triacylglycerol from diacylglycerol and a fatty acyl-CoA.

## References
PMID 8944226, PMID 16305752, PMID 11860120, PMID 19393038, PMID 11827942, PMID 12077321